One subsystem of Gut microbiome atlas model msp_0140, a genome-scale metabolic model of Klebsiella oxytoca (metagenomic species pangenome msp_0140): 6 reactions.
The model file names no subsystems; reactions are grouped by the subsystem or pathway that their identifiers have in BiGG, VMH, KEGG or MetaCyc, so a group may be only a fragment of its pathway.

reaction | equation | compartment | EC | gene rule | PMID
Ammonia:(acceptor) oxidoreductase | NADH + 2 H+ + Hydroxylamine -> H2O + NAD + NH3 | cytosol | 1.7.1.10, 1.7.99.1 | - | -
Nitrile aminohydrolase | 2 H2O + R-CN <-> NH3 + Carboxylic acid | cytosol | 3.5.5.1, 3.5.5.2, 3.5.5.5, 3.5.5.7 | - | -
ATP:carbamate phosphotransferase | ADP + Carbamoylphosphate -> ATP + H+ + Carbamate | cytosol | 2.7.2.2 | - | -
ammonia:ferricytochrome-c oxidoreductase | 2 H2O + NH3 + 6 Cytochrome c3+ -> 8 H+ + Nitrite + 6 Cytochrome c2+ | cytosol | 1.7.2.2 | - | -
reduced ferredoxin:dinitrogen oxidoreductase (ATP-hydrolysing) | 16 H2O + 16 ATP + N2 + 8 Reducedferredoxin <-> 16 ADP + 16 Phosphate + 2 NH3 + 6 H+ + 8 Oxidizedferredoxin + H2 | cytosol | 1.18.6.1 | - | -
ethylnitronate:oxygen 2-oxidoreductase (nitrite-forming) | O2 + FMNH2 + Ethylnitronate -> H2O + FMN + Acetaldehyde + Nitrite | cytosol | 1.13.12.16 | - | -

Subsystem: Nitrogen metabolism